A KEGG organism pathway
Organism: Flagellimonas oceani (Prokaryotes > Bacteria > Bacteroidota > Flagellimonas) (part 7 of 7)
The steps and any description are KEGG's general ones. This genome's genes are matched to them by orthology.

Further reactions:
- Propanoate <=> Propanoyl phosphate. ATP + Propanoate <=> ADP + Propanoyl phosphate (R01353, EC 2.7.2.1). Catalysed by acetate kinase: GVT53_12355.
- D-Tagatose 6-phosphate <=> D-Tagatose 1,6-bisphosphate. D-Tagatose 6-phosphate + ATP <=> D-Tagatose 1,6-bisphosphate + ADP (R03236, EC 2.7.1.11). Catalysed by 6-phosphofructokinase 1: pfkA, GVT53_06140, GVT53_12360, GVT53_20370.
- D-Tagatose 6-phosphate <=> D-Tagatose 1,6-bisphosphate. CTP + D-Tagatose 6-phosphate <=> CDP + D-Tagatose 1,6-bisphosphate (R03237, EC 2.7.1.11). Catalysed by 6-phosphofructokinase 1: pfkA, GVT53_06140, GVT53_12360, GVT53_20370.
- D-Tagatose 6-phosphate <=> D-Tagatose 1,6-bisphosphate. UTP + D-Tagatose 6-phosphate <=> UDP + D-Tagatose 1,6-bisphosphate (R03238, EC 2.7.1.11). Catalysed by 6-phosphofructokinase 1: pfkA, GVT53_06140, GVT53_12360, GVT53_20370.
- D-Tagatose 6-phosphate <=> D-Tagatose 1,6-bisphosphate. ITP + D-Tagatose 6-phosphate <=> IDP + D-Tagatose 1,6-bisphosphate (R03239, EC 2.7.1.11). Catalysed by 6-phosphofructokinase 1: pfkA, GVT53_06140, GVT53_12360, GVT53_20370.
- 4-Aminobutyraldehyde <=> 4-Aminobutanoate. 4-Aminobutyraldehyde + NADP+ + H2O <=> 4-Aminobutanoate + NADPH + H+ (R01986, EC 1.2.1.3). Catalysed by aldehyde dehydrogenase (NAD+): GVT53_07630.
- 4-Aminobutyraldehyde <=> 4-Aminobutanoate. 4-Aminobutyraldehyde + NAD+ + H2O <=> 4-Aminobutanoate + NADH + H+ (R02549, EC 1.2.1.3). Catalysed by aldehyde dehydrogenase (NAD+): GVT53_07630.
- Putrescine <=> N-Acetylputrescine. Acetyl-CoA + Putrescine <=> CoA + N-Acetylputrescine (R01154, EC 2.3.1.57). Catalysed by diamine N-acetyltransferase: GVT53_08850.
- N1-(3-Aminopropyl)agmatine <=> Spermidine. N1-(3-Aminopropyl)agmatine + H2O <=> Spermidine + Urea (R10347, EC 3.5.3.24). Catalysed by N1-aminopropylagmatine ureohydrolase: speB (GVT53_09730).
- Creatinine <=> Creatine. Creatinine + H2O <=> Creatine (R01884, EC 3.5.2.10). Catalysed by creatinine amidohydrolase: GVT53_01115.
- L-Glutamate 5-semialdehyde <=> L-Glutamate. L-Glutamate 5-semialdehyde + NAD+ + H2O <=> L-Glutamate + NADH + H+ (R00245, EC 1.2.1.88). Catalysed by 1-pyrroline-5-carboxylate dehydrogenase: pruA.
- 3'-Phosphoadenylyl sulfate <=> Adenylyl sulfate. 3'-Phosphoadenylyl sulfate + H2O <=> Adenylyl sulfate + Orthophosphate (R00508, EC 3.1.3.7). Catalysed by bifunctional oligoribonuclease and PAP phosphatase NrnA: GVT53_11010.
- D-Galactose <=> D-Tagatose (R13545, EC 5.3.1.4). Catalysed by L-arabinose isomerase: araA.
- UDP-L-arabinose <=> UDP-L-arabinofuranose (R09009, EC 5.4.99.9). Catalysed by UDP-galactopyranose mutase: glf.
- Arabinan <=> L-Arabinose. Arabinan + H2O <=> Arabinan + L-Arabinose (R01762, EC 3.2.1.55). Catalysed by alpha-L-arabinofuranosidase: GVT53_13230, GVT53_13970.
- sn-Glycerol 3-phosphate <=> Glycerone phosphate. sn-Glycerol 3-phosphate + NAD+ <=> Glycerone phosphate + NADH + H+ (R00842, EC 1.1.1.94). Catalysed by glycerol-3-phosphate dehydrogenase (NAD(P)+): GVT53_16105.
- sn-Glycerol 3-phosphate <=> Glycerone phosphate. sn-Glycerol 3-phosphate + NADP+ <=> Glycerone phosphate + NADPH + H+ (R00844, EC 1.1.1.94). Catalysed by glycerol-3-phosphate dehydrogenase (NAD(P)+): GVT53_16105.
- sn-Glycerol 3-phosphate <=> Glycerol. ATP + Glycerol <=> ADP + sn-Glycerol 3-phosphate (R00847, EC 2.7.1.30). Catalysed by glycerol kinase: glpK (GVT53_12465), glpK (GVT53_15155).
- sn-Glycerol 3-phosphate <=> Glycerone phosphate. sn-Glycerol 3-phosphate + FAD <=> Glycerone phosphate + FADH2 (R00848, EC 1.1.5.3). Catalysed by glycerol-3-phosphate dehydrogenase: GVT53_12470, GVT53_16120.
- N-Acetyl-D-glucosamine 6-phosphate <=> N-Acetylmuramic acid 6-phosphate. (R)-Lactate + N-Acetyl-D-glucosamine 6-phosphate <=> N-Acetylmuramic acid 6-phosphate + H2O (R08555, EC 4.2.1.126). Catalysed by N-acetylmuramic acid 6-phosphate etherase: murQ (GVT53_10815), murQ (GVT53_19460).
- Phytic acid <=> D-myo-Inositol 1,2,4,5,6-pentakisphosphate. Phytic acid + H2O <=> D-myo-Inositol 1,2,4,5,6-pentakisphosphate + Orthophosphate (R03371, EC 3.1.3.8). Catalysed by 3-phytase: GVT53_15620.
- Globotriaosylceramide <=> Globoside. H2O + Globoside <=> N-Acetyl-D-galactosamine + Globotriaosylceramide (R05963, EC 3.2.1.52). Catalysed by hexosaminidase: GVT53_11335.
- GM3 <=> GM2. GM2 + H2O <=> GM3 + N-Acetyl-D-galactosamine (R06004, EC 3.2.1.52). Catalysed by hexosaminidase: GVT53_11335.
- 4-Deoxy-L-threo-hex-4-enopyranuronate <=> 5-Dehydro-4-deoxy-D-glucuronate (R13196, EC 4.2.99.25). Catalysed by unsaturated pyranuronate lyase: GVT53_13695.
- Cardiolipin <=> Phosphatidylglycerol. 2 Phosphatidylglycerol <=> Cardiolipin + Glycerol (R07390, EC 2.7.8.-). Catalysed by cardiolipin synthase A/B: GVT53_06080, GVT53_12440, cls (GVT53_14960).
- D-Glucose 6-phosphate <=> D-Glucose. ATP + D-Glucose <=> ADP + D-Glucose 6-phosphate (R00299, EC 2.7.1.2). Catalysed by glucokinase: GVT53_12540, GVT53_19420, GVT53_20350.
- D-Glucose 6-phosphate <=> D-Fructose 6-phosphate (R00771, EC 5.3.1.9). Catalysed by glucose-6-phosphate isomerase: pgi.
- D-Ornithine <=> 5-Amino-2-oxopentanoic acid. D-Ornithine + 2-Oxo acid <=> 5-Amino-2-oxopentanoic acid + D-Amino acid (R02459, EC 2.6.1.21). Catalysed by D-alanine transaminase: GVT53_05535.
- Lactosylceramide sulfate <=> Gangliotriaosylceramide-II3 sulfate. Gangliotriaosylceramide-II3 sulfate + H2O <=> Lactosylceramide sulfate + N-Acetyl-D-galactosamine (R12963, EC 3.2.1.52). Catalysed by hexosaminidase: GVT53_11335.
- Glutathione <=> Cys-Gly. Glutathione + H2O <=> Cys-Gly + L-Glutamate (R00494, EC 3.4.19.13). Catalysed by gamma-glutamyltranspeptidase / glutathione hydrolase: ggt (GVT53_07980).
- Cys-Gly <=> Glycine + L-Cysteine. Cys-Gly + H2O <=> L-Cysteine + Glycine (R00899, EC 3.4.11.2). Catalysed by aminopeptidase N: GVT53_05845, GVT53_08115.
- Glutathione <=> (5-L-Glutamyl)-L-amino acid. Glutathione + L-Amino acid <=> Cys-Gly + (5-L-Glutamyl)-L-amino acid (R01262, EC 2.3.2.2). Catalysed by gamma-glutamyltranspeptidase / glutathione hydrolase: ggt.
- R-S-Glutathione <=> R-S-Cysteinylglycine. R-S-Glutathione + H2O <=> R-S-Cysteinylglycine + L-Glutamate (R03916, EC 2.3.2.2). Catalysed by gamma-glutamyltranspeptidase / glutathione hydrolase: ggt.
- R-S-Cysteinylglycine <=> S-Substituted L-cysteine. R-S-Cysteinylglycine + H2O <=> S-Substituted L-cysteine + Glycine (R04951, EC 3.4.11.2). Catalysed by aminopeptidase N: GVT53_05845, GVT53_08115.
- Glutathione disulfide <=> Glutathione. 2 Glutathione + NADP+ <=> Glutathione disulfide + NADPH + H+ (R00115, EC 1.8.1.7). Catalysed by glutathione reductase (NADPH): GVT53_06025.
- Glutathione <=> 5-Oxoproline + Cys-Gly. Glutathione <=> Cys-Gly + 5-Oxoproline (R11861, EC 4.3.2.7). Catalysed by glutathione-specific gamma-glutamylcyclotransferase: GVT53_05365.
- Glutathione disulfide <=> Glutathione. Hydrogen peroxide + 2 Glutathione <=> Glutathione disulfide + 2 H2O (R00274, EC 1.11.1.9). Catalysed by glutathione peroxidase: GVT53_09075.
- Nitroalkane <=> Nitrite. Ethylnitronate + Oxygen + Reduced FMN <=> Acetaldehyde + Nitrite + FMN + H2O (R00025, EC 1.13.12.16). Catalysed by nitronate monooxygenase: GVT53_16050.
- 4-Hydroxy-2-oxoglutarate <=> Glyoxylate. 4-Hydroxy-2-oxoglutarate <=> Pyruvate + Glyoxylate (R00470, EC 4.1.3.42). Catalysed by 2-dehydro-3-deoxyphosphogluconate aldolase / (4S)-4-hydroxy-2-oxoglutarate aldolase: GVT53_05445, GVT53_14085.
- L-Asparagine <=> L-Aspartate. L-Asparagine + H2O <=> L-Aspartate + Ammonia (R00485, EC 3.5.1.1). Catalysed by L-asparaginase: GVT53_20445.
- L-Asparagine <=> L-Aspartate. ATP + L-Aspartate + L-Glutamine + H2O <=> AMP + Diphosphate + L-Asparagine + L-Glutamate (R00578, EC 6.3.5.4). Catalysed by asparagine synthase (glutamine-hydrolysing): asnB (GVT53_12780).
- ITP <=> IMP. ITP + H2O <=> IMP + Diphosphate (R00720, EC 3.6.1.66). Catalysed by XTP/dITP diphosphohydrolase: GVT53_09030.
- ITP <=> IDP. ATP + IDP <=> ADP + ITP (R00722, EC 2.7.4.6). Catalysed by nucleoside-diphosphate kinase: GVT53_11000.
- Dolichyl phosphate D-mannose <=> GDP-mannose + Dolichyl phosphate. GDP-mannose + Dolichyl phosphate <=> GDP + Dolichyl phosphate D-mannose (R01009, EC 2.4.1.83). Catalysed by dolichol-phosphate mannosyltransferase: GVT53_15380.
- 2-Oxosuccinamate <=> Oxaloacetate. 2-Oxosuccinamate + H2O <=> Oxaloacetate + Ammonia (R00348, EC 3.5.1.3). Catalysed by omega-amidase: GVT53_15880.
- Acyl-[acyl-carrier protein] <=> trans-2,3-Dehydroacyl-[acyl-carrier protein]. Acyl-[acyl-carrier protein] + NADP+ <=> trans-2,3-Dehydroacyl-[acyl-carrier protein] + NADPH + H+ (R01404, EC 1.3.1.10, 1.3.1.104). Catalysed by enoyl-[acyl-carrier protein] reductase I: GVT53_08720; enoyl-[acyl-carrier protein] reductase III: GVT53_13935.
- 1,4-beta-D-Xylan <=> D-Xylose. D-Xylose + 1,4-beta-D-Xylan <=> 1,4-beta-D-Xylan + H2O (R01433, EC 3.2.1.37). Catalysed by xylan 1,4-beta-xylosidase: GVT53_13965.
- D-Xylose <=> D-Xylulose (R01432, EC 5.3.1.5). Catalysed by xylose isomerase: xylA.
- Cob(I)alamin <=> Cobamide coenzyme. ATP + Cob(I)alamin <=> Triphosphate + Cobamide coenzyme (R01492, EC 2.5.1.17). Catalysed by cob(I)alamin adenosyltransferase: GVT53_11240.
- Deoxycytidine <=> dCMP. dCMP + H2O <=> Deoxycytidine + Orthophosphate (R01664, EC 3.1.3.5). Catalysed by 5'-nucleotidase: GVT53_08765; 5'/3'-nucleotidase: surE.
- Deoxycytidine <=> dCMP. ATP + Deoxycytidine <=> ADP + dCMP (R01666, EC 2.7.1.74). Catalysed by deoxyadenosine/deoxycytidine kinase: GVT53_00335.
- Pyridoxal <=> Pyridoxamine. Pyridoxamine + H2O + Oxygen <=> Pyridoxal + Ammonia + Hydrogen peroxide (R01710, EC 1.4.3.5). Catalysed by pyridoxamine 5'-phosphate oxidase: pdxH.
- Pyridoxal <=> Pyridoxine. Pyridoxine + Oxygen <=> Pyridoxal + Hydrogen peroxide (R01711, EC 1.4.3.5). Catalysed by pyridoxamine 5'-phosphate oxidase: pdxH.
- Imidazole-4-acetaldehyde <=> Imidazole-4-acetate. Imidazole-4-acetaldehyde + NAD+ + H2O <=> Imidazole-4-acetate + NADH + H+ (R04065, EC 1.2.1.3). Catalysed by aldehyde dehydrogenase (NAD+): GVT53_07630.
- (S)-Lactaldehyde <=> Methylglyoxal. (S)-Lactaldehyde + NADP+ <=> Methylglyoxal + NADPH + H+ (R02260, EC 1.1.1.283). Catalysed by methylglyoxal/glyoxal reductase: GVT53_17735.
- Nicotinamide-beta-riboside <=> Nicotinamide. Nicotinamide-beta-riboside + Orthophosphate <=> Nicotinamide + alpha-D-Ribose 1-phosphate (R02294, EC 2.4.2.1). Catalysed by purine-nucleoside phosphorylase: GVT53_14995.
- Nicotinamide-beta-riboside <=> Nicotinamide D-ribonucleotide. Nicotinamide D-ribonucleotide + H2O <=> Nicotinamide-beta-riboside + Orthophosphate (R02323, EC 3.1.3.5). Catalysed by 5'-nucleotidase: GVT53_08765; 5'/3'-nucleotidase: surE.
- Nicotinamide D-ribonucleotide <=> NAD+. ATP + Nicotinamide D-ribonucleotide <=> Diphosphate + NAD+ (R00137, EC 2.7.7.18). Catalysed by nicotinate-nucleotide adenylyltransferase: GVT53_18345.
- Deoxycytidine <=> Deoxyuridine. Deoxycytidine + H2O <=> Deoxyuridine + Ammonia (R02485, EC 3.5.4.5). Catalysed by cytidine deaminase: cdd.
- Deoxyuridine <=> dUMP. ATP + Deoxyuridine <=> ADP + dUMP (R02099, EC 2.7.1.21). Catalysed by thymidine kinase: GVT53_16570.
- Deoxyuridine <=> dUMP. dUMP + H2O <=> Deoxyuridine + Orthophosphate (R02102, EC 3.1.3.5). Catalysed by 5'-nucleotidase: GVT53_08765; 5'/3'-nucleotidase: surE.
- Deoxyuridine <=> Uracil. Deoxyuridine + Orthophosphate <=> Uracil + 2-Deoxy-D-ribose 1-phosphate (R02484, EC 2.4.2.3, 2.4.2.4, 2.4.2.1). Catalysed by uridine phosphorylase: GVT53_07855; thymidine phosphorylase: GVT53_06110; purine-nucleoside phosphorylase: GVT53_14995.
- (R)-S-Lactoylglutathione <=> Methylglyoxal. (R)-S-Lactoylglutathione <=> Glutathione + Methylglyoxal (R02530, EC 4.4.1.5). Catalysed by lactoylglutathione lyase: GVT53_04190.
- beta-D-Fructose 6-phosphate <=> alpha-D-Glucose 6-phosphate. alpha-D-Glucose 6-phosphate <=> beta-D-Fructose 6-phosphate (R02740, EC 5.3.1.9). Catalysed by glucose-6-phosphate isomerase: pgi.
- 2-Deoxy-D-ribose 5-phosphate <=> D-Glyceraldehyde 3-phosphate. 2-Deoxy-D-ribose 5-phosphate <=> D-Glyceraldehyde 3-phosphate + Acetaldehyde (R01066, EC 4.1.2.4). Catalysed by deoxyribose-phosphate aldolase: deoC (GVT53_02090).
- 3-Oxoacyl-[acyl-carrier protein] <=> (3R)-3-Hydroxyacyl-[acyl-carrier protein]. (3R)-3-Hydroxyacyl-[acyl-carrier protein] + NADP+ <=> 3-Oxoacyl-[acyl-carrier protein] + NADPH + H+ (R02767, EC 1.1.1.100). Catalysed by 3-oxoacyl-[acyl-carrier protein] reductase: GVT53_02230, GVT53_02240, GVT53_04555, GVT53_06650, fabG, GVT53_13700, GVT53_18475.
- (3R)-3-Hydroxyacyl-[acyl-carrier protein] <=> trans-2,3-Dehydroacyl-[acyl-carrier protein]. (3R)-3-Hydroxyacyl-[acyl-carrier protein] <=> trans-2,3-Dehydroacyl-[acyl-carrier protein] + H2O (R10208, EC 4.2.1.59). Catalysed by 3-hydroxyacyl-[acyl-carrier-protein] dehydratase: GVT53_13930; UDP-3-O-[3-hydroxymyristoyl] N-acetylglucosamine deacetylase / 3-hydroxyacyl-[acyl-carrier-protein] dehydratase: GVT53_07345.
- UDP-N-acetylmuramoyl-L-alanine <=> UDP-N-acetylmuramoyl-L-alanyl-D-glutamate. ATP + UDP-N-acetylmuramoyl-L-alanine + D-Glutamate <=> ADP + Orthophosphate + UDP-N-acetylmuramoyl-L-alanyl-D-glutamate (R02783, EC 6.3.2.9). Catalysed by UDP-N-acetylmuramoylalanine--D-glutamate ligase: murD (GVT53_00640).
- UDP-N-acetylmuramoyl-L-alanyl-gamma-D-glutamyl-L-lysine <=> UDPMurNAc(oyl-L-Ala-D-gamma-Glu-L-Lys-D-Ala-D-Ala). ATP + UDP-N-acetylmuramoyl-L-alanyl-gamma-D-glutamyl-L-lysine + D-Alanyl-D-alanine <=> ADP + Orthophosphate + UDPMurNAc(oyl-L-Ala-D-gamma-Glu-L-Lys-D-Ala-D-Ala) (R04573, EC 6.3.2.10). Catalysed by UDP-N-acetylmuramoyl-tripeptide--D-alanyl-D-alanine ligase: GVT53_13875.
- UDPMurNAc(oyl-L-Ala-D-gamma-Glu-L-Lys-D-Ala-D-Ala) <=> MurAc(oyl-L-Ala-D-gamma-Glu-L-Lys-D-Ala-D-Ala)-diphospho-undecaprenol. UDPMurNAc(oyl-L-Ala-D-gamma-Glu-L-Lys-D-Ala-D-Ala) + di-trans,poly-cis-Undecaprenyl phosphate <=> UMP + MurAc(oyl-L-Ala-D-gamma-Glu-L-Lys-D-Ala-D-Ala)-diphospho-undecaprenol (R05629, EC 2.7.8.13). Catalysed by phospho-N-acetylmuramoyl-pentapeptide-transferase: GVT53_00635.
- MurAc(oyl-L-Ala-D-gamma-Glu-L-Lys-D-Ala-D-Ala)-diphospho-undecaprenol <=> Undecaprenyl-diphospho-N-acetylmuramoyl-(N-acetylglucosamine)-L-alanyl-gamma-D-glutamyl-L-lysyl-D-alanyl-D-alanine. MurAc(oyl-L-Ala-D-gamma-Glu-L-Lys-D-Ala-D-Ala)-diphospho-undecaprenol + UDP-N-acetyl-alpha-D-glucosamine <=> Undecaprenyl-diphospho-N-acetylmuramoyl-(N-acetylglucosamine)-L-alanyl-gamma-D-glutamyl-L-lysyl-D-alanyl-D-alanine + UDP (R05662, EC 2.4.1.227). Catalysed by UDP-N-acetylglucosamine--N-acetylmuramyl-(pentapeptide) pyrophosphoryl-undecaprenol N-acetylglucosamine transferase: murG.
- XTP <=> Xanthosine 5'-phosphate. XTP + H2O <=> Xanthosine 5'-phosphate + Diphosphate (R02720, EC 3.6.1.66). Catalysed by XTP/dITP diphosphohydrolase: GVT53_09030.
- Pantetheine <=> Pantetheine 4'-phosphate. ATP + Pantetheine <=> ADP + Pantetheine 4'-phosphate (R02971, EC 2.7.1.33). Catalysed by type III pantothenate kinase: GVT53_14910.
- UDP-N-acetylmuramoyl-L-alanine <=> UDP-N-acetylmuramate. ATP + UDP-N-acetylmuramate + L-Alanine <=> ADP + Orthophosphate + UDP-N-acetylmuramoyl-L-alanine (R03193, EC 6.3.2.8). Catalysed by UDP-N-acetylmuramate--alanine ligase: GVT53_00655.
- 4-Trimethylammoniobutanal <=> 4-Trimethylammoniobutanoate. 4-Trimethylammoniobutanal + NAD+ + H2O <=> 4-Trimethylammoniobutanoate + NADH + H+ (R03283, EC 1.2.1.3). Catalysed by aldehyde dehydrogenase (NAD+): GVT53_07630.
- Vitamin K1 epoxide <=> Phylloquinol. Gla protein + Vitamin K1 epoxide + H2O <=> Gla protein precursor + Phylloquinol + CO2 + Oxygen (R05144, EC 4.1.1.90). Catalysed by vitamin K-dependent gamma-carboxylase: GVT53_19070.
- 3'-AMP <=> Adenosine. 3'-AMP + H2O <=> Adenosine + Orthophosphate (R01562, EC 3.1.3.6). Catalysed by 5'/3'-nucleotidase: surE.
- 3'-UMP <=> Uridine. 3'-UMP + H2O <=> Uridine + Orthophosphate (R01877, EC 3.1.3.6). Catalysed by 5'/3'-nucleotidase: surE.
- Carbamate <=> Carbamoyl phosphate. ATP + Carbamate <=> ADP + Carbamoyl phosphate (R01395, EC 6.3.5.5). Catalysed by carbamoyl-phosphate synthase large subunit: carB; carbamoyl-phosphate synthase small subunit: carA.
- D-Allose 6-phosphate <=> D-Allulose 6-phosphate (R09030, EC 5.3.1.6). Catalysed by ribose 5-phosphate isomerase B: rpiB.
- L-Selenocysteine <=> L-Alanine + Hydrogen selenide. L-Selenocysteine + Reduced acceptor <=> Hydrogen selenide + L-Alanine + Acceptor (R03599, EC 4.4.1.16). Catalysed by cysteine desulfurase / selenocysteine lyase: GVT53_17965.
- Glutaminyl-tRNA <=> L-Glutamine. ATP + L-Glutamine + tRNA(Gln) <=> AMP + Diphosphate + Glutaminyl-tRNA (R03652, EC 6.1.1.18). Catalysed by glutaminyl-tRNA synthetase: GVT53_17280.
- Phylloquinone <=> Phylloquinol. Phylloquinone + NADH + H+ <=> Phylloquinol + NAD+ (R03816, EC 1.6.5.2). Catalysed by NAD(P)H dehydrogenase (quinone): GVT53_02320, GVT53_04120.
- 3'-CMP <=> Cytidine. 3'-CMP + H2O <=> Cytidine + Orthophosphate (R02370, EC 3.1.3.6). Catalysed by 5'/3'-nucleotidase: surE.
- Globoside <=> alpha-D-Galactosyl-(1->4)-beta-D-galactosyl-(1->4)-beta-D-glucosyl-(1<->1)-ceramide. alpha-D-Galactosyl-(1->4)-beta-D-galactosyl-(1->4)-beta-D-glucosyl-(1<->1)-ceramide + N-Acetyl-D-galactosamine <=> Globoside + H2O (R04184, EC 3.2.1.52). Catalysed by hexosaminidase: GVT53_11335.
- N-Acetyl-D-galactosaminyl-(N-acetylneuraminyl)-D-galactosyl-D-glucosylceramide <=> GM3. N-Acetyl-D-galactosaminyl-(N-acetylneuraminyl)-D-galactosyl-D-glucosylceramide + H2O <=> GM3 + N-Acetyl-D-galactosamine (R04586, EC 3.2.1.52). Catalysed by hexosaminidase: GVT53_11335.
- 5-Hydroxyindoleacetaldehyde <=> 5-Hydroxyindoleacetate. 5-Hydroxyindoleacetaldehyde + NAD+ + H2O <=> 5-Hydroxyindoleacetate + H+ + NADH (R04903, EC 1.2.1.3). Catalysed by aldehyde dehydrogenase (NAD+): GVT53_07630.
- 5-Hydroxykynurenamine <=> 5-Hydroxykynurenine. 5-Hydroxykynurenamine + CO2 <=> 5-Hydroxykynurenine (R04909, EC 4.1.1.28). Catalysed by aromatic-L-amino-acid/L-tryptophan decarboxylase: GVT53_00450.
- Se-Methyl-L-selenocysteine <=> Methaneselenol. Se-Methyl-L-selenocysteine + H2O <=> Pyruvate + Ammonia + Methaneselenol (R09366, EC 4.4.1.1). Catalysed by cystathionine gamma-lyase: GVT53_16010.
- L-Selenocystathionine <=> Selenohomocysteine. L-Selenocystathionine + H2O <=> Selenohomocysteine + Ammonia + Pyruvate (R04941, EC 4.4.1.13). Catalysed by cysteine-S-conjugate beta-lyase: GVT53_06720.
- Selenohomocysteine <=> L-Selenomethionine. Selenohomocysteine + 5-Methyltetrahydropteroyltri-L-glutamate <=> L-Selenomethionine + Tetrahydropteroyltri-L-glutamate (R09365, EC 2.1.1.13, 2.1.1.14). Catalysed by 5-methyltetrahydrofolate--homocysteine methyltransferase: GVT53_00415, metH; 5-methyltetrahydropteroyltriglutamate--homocysteine methyltransferase: metE.
- L-Selenomethionine <=> Methaneselenol. L-Selenomethionine + H2O <=> Methaneselenol + Ammonia + 2-Oxobutanoate (R04770, EC 4.4.1.1, 4.4.1.11). Catalysed by cystathionine gamma-lyase: GVT53_16010; methionine-gamma-lyase: GVT53_08260.
- L-Selenomethionine <=> Selenomethionyl-tRNA(Met). ATP + L-Selenomethionine + tRNA(Met) <=> AMP + Diphosphate + Selenomethionyl-tRNA(Met) (R04773, EC 6.1.1.10). Catalysed by methionyl-tRNA synthetase: metG (GVT53_18920).
- GA2 <=> Lactosylceramide. GA2 + H2O <=> Lactosylceramide + N-Acetyl-D-galactosamine (R03492, EC 3.2.1.52). Catalysed by hexosaminidase: GVT53_11335.
- Guanosine 3'-phosphate <=> Guanosine. Guanosine 3'-phosphate + H2O <=> Guanosine + Orthophosphate (R02148, EC 3.1.3.6). Catalysed by 5'/3'-nucleotidase: surE.
- trans-3-Chloroacrylic acid <=> trans-3-Chloroallyl aldehyde. trans-3-Chloroallyl aldehyde + H2O <=> trans-3-Chloroacrylic acid + 2 H+ (R05237, EC 1.2.1.3). Catalysed by aldehyde dehydrogenase (NAD+): GVT53_07630.
- cis-3-Chloroacrylic acid <=> cis-3-Chloroallyl aldehyde. cis-3-Chloroallyl aldehyde + H2O <=> cis-3-Chloroacrylic acid + 2 H+ (R05238, EC 1.2.1.3). Catalysed by aldehyde dehydrogenase (NAD+): GVT53_07630.
- Chloroacetic acid <=> Chloroacetaldehyde. Chloroacetaldehyde + NAD+ + H2O <=> Chloroacetic acid + NADH + H+ (R05286, EC 1.2.1.3). Catalysed by aldehyde dehydrogenase (NAD+): GVT53_07630.
- L-Allothreonine <=> Glycine. L-Allothreonine <=> Glycine + Acetaldehyde (R06171, EC 4.1.2.48). Catalysed by threonine aldolase: GVT53_06895.
- 1D-chiro-Inositol <=> 1-Keto-D-chiro-inositol. 1D-chiro-Inositol + NAD+ <=> 1-Keto-D-chiro-inositol + NADH + H+ (R09951, EC 1.1.1.369). Catalysed by myo-inositol 2-dehydrogenase / D-chiro-inositol 1-dehydrogenase: iolG.
- scyllo-Inositol <=> 2,4,6/3,5-Pentahydroxycyclohexanone. scyllo-Inositol + NADP+ <=> 2,4,6/3,5-Pentahydroxycyclohexanone + NADPH + H+ (R09954, EC 1.1.1.-). Catalysed by scyllo-inositol 2-dehydrogenase (NADP+): GVT53_06830.
- 2,3-Epoxymenaquinone <=> Menaquinol. 2,3-Epoxymenaquinone + Gla protein + H2O <=> Menaquinol + Gla protein precursor + CO2 + Oxygen (R09991, EC 4.1.1.90). Catalysed by vitamin K-dependent gamma-carboxylase: GVT53_19070.
- Linamarin <=> Acetone cyanohydrin. Linamarin + H2O <=> Acetone cyanohydrin + beta-D-Glucose (R10040, EC 3.2.1.21). Catalysed by beta-glucosidase: bglX, GVT53_14075.
- L-Allothreonine <=> L-2-Amino-3-oxobutanoic acid. L-Allothreonine + NADP+ <=> L-2-Amino-3-oxobutanoic acid + NADPH + H+ (R10851, EC 1.1.1.381). Catalysed by 3-hydroxy acid dehydrogenase / malonic semialdehyde reductase: GVT53_16195.
- (S)-2-Aminobutanoate <=> 2-Oxobutanoate. (S)-2-Aminobutanoate + 2-Oxoglutarate <=> 2-Oxobutanoate + L-Glutamate (R10991, EC 2.6.1.42). Catalysed by branched-chain amino acid aminotransferase: GVT53_06590, GVT53_11725.
- gamma-L-Glutamyl-L-2-aminobutyrate <=> Ophthalmate. ATP + gamma-L-Glutamyl-L-2-aminobutyrate + Glycine <=> ADP + Orthophosphate + Ophthalmate (R10994, EC 6.3.2.3). Catalysed by glutathione synthase: GVT53_19345.
- H. pylori KDO2-lipid IVA <=> Stearoyl-KDO2-lipid IVA. Octadecanoyl-[acyl-carrier protein] + H. pylori KDO2-lipid IVA <=> Stearoyl-KDO2-lipid IVA + Acyl-carrier protein (R12193, EC 2.3.1.-). Catalysed by Kdo2-lipid IVA lauroyltransferase/acyltransferase: GVT53_00825, GVT53_02560, GVT53_07965.
- Daidzin <=> Daidzein. Daidzin + H2O <=> Daidzein + beta-D-Glucose (R13051, EC 3.2.1.21). Catalysed by beta-glucosidase: bglX, GVT53_14075.
- 2-Aminoethylphosphonate <=> Phosphonoacetaldehyde. 2-Aminoethylphosphonate + Oxygen + H2O <=> Phosphonoacetaldehyde + Ammonia + Hydrogen peroxide (R13389, EC 1.5.3.27). Catalysed by 2-(methylaminoethyl)phosphonate oxidase: GVT53_18630.
- Acyl-[acyl-carrier protein] + Malonyl-[acyl-carrier protein] <=> 3-Oxoacyl-[acyl-carrier protein] + CO2 + Acyl-carrier protein (R02768, EC 2.3.1.179, 2.3.1.41). Catalysed by 3-oxoacyl-[acyl-carrier-protein] synthase I: GVT53_13925; 3-oxoacyl-[acyl-carrier-protein] synthase II: fabF.

Other genes on the map:
- GVT53_20305: c-type cytochrome [K00406]
- GVT53_20300: CcoQ/FixQ family Cbb3-type cytochrome c oxidase assembly chaperone [K00407]
- atpB (GVT53_17615): F0F1 ATP synthase subunit A [K02108]
- GVT53_17625: F0F1 ATP synthase subunit B [K02109]
- atpE (GVT53_17620): ATP synthase F0 subunit C [K02110]
- GVT53_17635: F0F1 ATP synthase subunit alpha [K02111; EC 7.1.2.2, 7.2.2.1]
- GVT53_15755: F0F1 ATP synthase subunit beta [K02112; EC 7.1.2.2, 7.2.2.1]
- atpH (GVT53_17630): ATP synthase F1 subunit delta [K02113]
- GVT53_15750: F0F1 ATP synthase subunit epsilon [K02114]
- atpG (GVT53_17645): ATP synthase F1 subunit gamma [K02115]
- GVT53_20715: cytochrome c oxidase subunit I [K02274; EC 7.1.1.9]
- GVT53_20710: cytochrome c oxidase subunit II [K02275; EC 7.1.1.9]
- GVT53_20790: heme-copper oxidase subunit III [K02276; EC 7.1.1.9]
- GVT53_20795: cytochrome oxidase subunit III [K02276; EC 7.1.1.9]
- GVT53_20800: cytochrome C oxidase subunit IV family protein [K02277; EC 7.1.1.9]
- nagB (GVT53_10825): glucosamine-6-phosphate deaminase [K02564; EC 3.5.99.6]
- GVT53_00625: transpeptidase family protein [K03587; EC 3.4.16.4]
- GVT53_03350: NAD(P)/FAD-dependent oxidoreductase [K03885; EC 1.6.5.9]
- GVT53_06160: NAD(P)/FAD-dependent oxidoreductase [K03885; EC 1.6.5.9]
- GVT53_12295: NAD(P)/FAD-dependent oxidoreductase [K03885; EC 1.6.5.9]
- GVT53_17815: penicillin-binding protein [K05366; EC 2.4.99.28, 3.4.16.4]
- pbpC (GVT53_14525): penicillin-binding protein 1C [K05367; EC 2.4.99.28]
- GVT53_14790: penicillin-binding protein 2 [K05515; EC 3.4.16.4]
- GVT53_09630: D-alanyl-D-alanine carboxypeptidase [K07259; EC 3.4.16.4, 3.4.21.-]
- ccoN (GVT53_20295): cytochrome-c oxidase, cbb3-type subunit I [K15862; EC 7.1.1.9]
- GVT53_18045: serine hydrolase [K21469; EC 3.4.16.4]

The pathway described above: Metabolic pathways - Flagellimonas oceani
KEGG pathway mut01100

Modules complete in this genome:
- Lysine biosynthesis, DAP aminotransferase pathway, aspartate => lysine (M00527)
- Valine/isoleucine biosynthesis, pyruvate => valine / 2-oxobutanoate => isoleucine (M00019)
- Tryptophan biosynthesis, chorismate => tryptophan (M00023)
- C10-C20 isoprenoid biosynthesis, bacteria (M00364)
- Histidine biosynthesis, PRPP => histidine (M00026)
- Methionine degradation (M00035)
- De novo purine biosynthesis, PRPP + glutamine => IMP (M00048)
- Adenine ribonucleotide biosynthesis, IMP => ADP,ATP (M00049)
- Guanine ribonucleotide biosynthesis, IMP => GDP,GTP (M00050)
- Pyrimidine ribonucleotide biosynthesis, UMP => UDP/UTP,CDP/CTP (M00052)
- Cytochrome c oxidase, cbb3-type (M00156)
- Deoxyribonucleotide biosynthesis, ADP/GDP/CDP/UDP => dATP/dGTP/dCTP/dUTP (M00053)
- beta-Oxidation, acyl-CoA synthesis (M00086)
- CMP-KDO biosynthesis, ribulose-5P => CMP-KDO (M00063)
- C1-unit interconversion, prokaryotes (M00140)
- Cysteine biosynthesis, homocysteine + serine => cysteine (M00338)
- Histidine degradation, histidine => N-formiminoglutamate => glutamate (M00045)
- Citrate cycle, first carbon oxidation, oxaloacetate => 2-oxoglutarate (M00010)
- Citrate cycle, second carbon oxidation, 2-oxoglutarate => oxaloacetate (M00011)
- Glycolysis, core module involving three-carbon compounds (M00002)
- Gluconeogenesis, oxaloacetate => fructose-6P (M00003)
- Pentose phosphate pathway (Pentose phosphate cycle) (M00004)
- PRPP biosynthesis, ribose-5P => PRPP (M00005)
- Pentose phosphate pathway, oxidative phase, glucose-6P => ribulose-5P (M00006)
- Glycolysis (Embden-Meyerhof pathway), glucose => pyruvate (M00001)
- Pentose phosphate pathway, non-oxidative phase, fructose-6P => ribose-5P (M00007)
- Citrate cycle (TCA cycle, Krebs cycle) (M00009)
- Proline biosynthesis, glutamate => proline (M00015)
- Threonine biosynthesis, aspartate => homoserine => threonine (M00018)
- Coenzyme A biosynthesis, pantothenate => CoA (M00120)
- Heme biosynthesis, plants and bacteria, glutamate => heme (M00121)
- Lycopene biosynthesis, geranylgeranyl-PP => lycopene (M00097)
- Isoleucine biosynthesis, pyruvate => 2-oxobutanoate (M00535)
- Cytochrome c oxidase, prokaryotes (M00155)
- Glycine cleavage system (M00621)
- Isoleucine biosynthesis, threonine => 2-oxobutanoate => isoleucine (M00570)
- F-type ATPase, prokaryotes and chloroplasts (M00157)
- Leucine biosynthesis, 2-oxoisovalerate => 2-oxoisocaproate (M00432)
- Fatty acid biosynthesis, initiation (M00082)
- Fatty acid biosynthesis, elongation (M00083)
- CAM (Crassulacean acid metabolism), dark (M00168)
- Pyruvate oxidation, pyruvate => acetyl-CoA (M00307)
- Phosphatidylethanolamine (PE) biosynthesis, PA => PS => PE (M00093)
- dTDP-L-Rha biosynthesis, Glc-1P => dTDP-L-Rha (M00793)
- Lipoic acid biosynthesis, plants and bacteria, octanoyl-ACP => dihydrolipoyl-E2/H (M00881)
- Proline degradation, proline => glutamate (M00970)
- Proline metabolism (M00972)
- UDP-GlcA/GalA biosynthesis, UDP-Glc => UDP-GlcA => UDP-GalA (M00999)
- GDP-D-Rha4N biosynthesis, Fru-6P => GDP-D-Rha4N (M01006)
- UDP-Galf biosynthesis, UDP-Glc => UDP-Galf (M01004)
- Zeaxanthin biosynthesis, lycopene => beta-carotene => zeaxanthin (M01045)
- GDP-Man biosynthesis, Fru-6P => GDP-Man (M01000)
- GDP-6-deoxy-Tal biosynthesis, GDP-Man => GDP-6-deoxy-Tal (M01019)

Related pathways:
- Glycolysis / Gluconeogenesis; Citrate cycle (TCA cycle); Pentose phosphate pathway; Pentose and glucuronate interconversions; Fructose and mannose metabolism; Galactose metabolism; Ascorbate and aldarate metabolism; Fatty acid biosynthesis; Fatty acid degradation; Ubiquinone and other terpenoid-quinone biosynthesis; Oxidative phosphorylation; Arginine biosynthesis; Purine metabolism; Pyrimidine metabolism; Alanine, aspartate and glutamate metabolism; Glycine, serine and threonine metabolism; Monobactam biosynthesis; Cysteine and methionine metabolism; Valine, leucine and isoleucine degradation; Valine, leucine and isoleucine biosynthesis; Lysine biosynthesis; Lysine degradation; Arginine and proline metabolism; Carbapenem biosynthesis; Histidine metabolism; Tyrosine metabolism; Phenylalanine metabolism; Chlorocyclohexane and chlorobenzene degradation; Benzoate degradation; Fluorobenzoate degradation; Tryptophan metabolism; Phenylalanine, tyrosine and tryptophan biosynthesis; Novobiocin biosynthesis; beta-Alanine metabolism; Taurine and hypotaurine metabolism; Selenocompound metabolism; Cyanoamino acid metabolism; D-Amino acid metabolism; Glutathione metabolism; Starch and sucrose metabolism; Other glycan degradation; Amino sugar and nucleotide sugar metabolism; Streptomycin biosynthesis; Polyketide sugar unit biosynthesis; Acarbose and validamycin biosynthesis; Lipopolysaccharide biosynthesis; O-Antigen nucleotide sugar biosynthesis; Exopolysaccharide biosynthesis; Peptidoglycan biosynthesis; Teichoic acid biosynthesis; Glycerolipid metabolism; Inositol phosphate metabolism; Glycerophospholipid metabolism; alpha-Linolenic acid metabolism; Sphingolipid metabolism; Pyruvate metabolism; Toluene degradation; Chloroalkane and chloroalkene degradation; Glyoxylate and dicarboxylate metabolism; Nitrotoluene degradation; Propanoate metabolism; Styrene degradation; Butanoate metabolism; C5-Branched dibasic acid metabolism; One carbon pool by folate; Methane metabolism; Carbon fixation by Calvin cycle; Other carbon fixation pathways; Thiamine metabolism; Riboflavin metabolism; Vitamin B6 metabolism; Nicotinate and nicotinamide metabolism; Pantothenate and CoA biosynthesis; Biotin metabolism; Lipoic acid metabolism; Folate biosynthesis; Porphyrin metabolism; Terpenoid backbone biosynthesis; Carotenoid biosynthesis; Pinene, camphor and geraniol degradation; Nitrogen metabolism; Sulfur metabolism; Degradation of flavonoids; Biosynthesis of various plant secondary metabolites; Biosynthesis of unsaturated fatty acids
